Path2Models BMID000000142208: Glycerophospholipid metabolism
Organism: Streptococcus suis SC070731
13 reactions and 9 genes.
The model assigns no subsystems; reactions are grouped by the KEGG pathway of their KEGG reaction, so a group may be only a fragment of its pathway. Arrows are two-way because the pipeline did not curate directions.

1. sn-Glycero-3-phosphoethanolamine glycerophosphohydrolase (MNXR2803_i), EC 3.1.4.2, 3.1.4.46
   H2O + sn-glycero-3-phosphoethanolamine zwitterion <=> H(+) + ethanolamine + sn-glycerol 3-phosphate(2-)  (intracellular)
   Genes: NJAUSS_0199

2. acyl-CoA:sn-glycerol-3-phosphate 1-O-acyltransferase (MNXR6027_i), EC 2.3.1.15
   CoA + 1-acyl-sn-glycerol 3-phosphate <=> acyl-CoA + sn-glycerol 3-phosphate(2-)  (intracellular)
   Genes: NJAUSS_0042 or NJAUSS_0805

3. acyl-CoA:1-acyl-sn-glycerol-3-phosphate 2-O-acyltransferase (MNXR7806_i), EC 2.3.1.51
   a 1,2-diacylglycerol-3-phosphate + CoA <=> 1-acyl-sn-glycerol 3-phosphate + acyl-CoA  (intracellular)
   Genes: NJAUSS_0713

4. sn-Glycerol-3-phosphate:NAD+ 2-oxidoreductase (MNXR2438_i), EC 1.1.1.261, 1.1.1.8, 1.1.1.94
   H(+) + NADH(2-) + glycerone phosphate <=> sn-glycerol 3-phosphate(2-) + NAD(+)  (intracellular)
   Genes: NJAUSS_1881

5. sn-Glycerol-3-phosphate:NADP+ 2-oxidoreductase (MNXR2439_i), EC 1.1.1.261, 1.1.1.94
   H(+) + NADPH + glycerone phosphate <=> NADP(+) + sn-glycerol 3-phosphate(2-)  (intracellular)
   Genes: NJAUSS_1881

6. sn-Glycero-3-phosphocholine glycerophosphohydrolase (MNXR2802_i), EC 3.1.4.2, 3.1.4.46
   H2O + L-alpha-glycerophosphocholine <=> H(+) + sn-glycerol 3-phosphate(2-) + choline  (intracellular)
   Genes: NJAUSS_0199

7. CDP-diacylglycerol:sn-glycerol-3-phosphate 3-phosphatidyltransferase (MNXR1099_i), EC 2.7.8.5
   H(+) + CMP + 3-(3-sn-phosphatidyl)-sn-glycerol 1-phosphate <=> a CDP-diacylglycerol + sn-glycerol 3-phosphate(2-)  (intracellular)
   Genes: NJAUSS_1994

8. CTP:phosphatidate cytidyltransferase (MNXR5890_i), EC 2.7.7.41
   H(+) + diphosphate(3-) + a CDP-diacylglycerol <=> H(+) + a 1,2-diacylglycerol-3-phosphate + CTP(3-)  (intracellular)
   Genes: NJAUSS_1808

9. ATP:1,2-diacylglycerol 3-phosphotransferase (MNXR1417_i), EC 2.7.1.107
   H(+) + a 1,2-diacylglycerol-3-phosphate + ADP <=> ATP + 1,2-diacyl-sn-glycerol  (intracellular)
   Genes: NJAUSS_1300

10. 1,2-diacyl-sn-glycerol 3-phosphate phosphohydrolase (MNXR4097_i), EC 3.1.3.4, 3.1.3.81
   1,2-diacyl-sn-glycerol + phosphate <=> a 1,2-diacylglycerol-3-phosphate + H2O  (intracellular)
   Genes: NJAUSS_1300

11. CTP:1,2-diacyl-sn-glycerol 3-phosphotransferase (MNXR61271_i), EC 2.7.1.174
   H(+) + a 1,2-diacylglycerol-3-phosphate + CDP <=> 1,2-diacyl-sn-glycerol + CTP(3-)  (intracellular)
   Genes: NJAUSS_1300

12. CDP-diacylglycerol:phosphatidylglycerol 3-phosphatidyltransferase (MNXR59314_i), EC 2.7.8.-, 2.7.8.5
   H(+) + CMP + a cardiolipin <=> a CDP-diacylglycerol + sn-glycerol 3-phosphate(2-)  (intracellular)
   Genes: NJAUSS_1208

13. R07390 (MNXR56282_i), EC 2.7.8.-
   alditol + a cardiolipin <=> 2 sn-glycerol 3-phosphate(2-)  (intracellular)
   Genes: NJAUSS_1208

Genes: NJAUSS_0713, NJAUSS_0042, NJAUSS_0805, NJAUSS_1300, NJAUSS_0199, NJAUSS_1881, NJAUSS_1808, NJAUSS_1994, NJAUSS_1208